SRR9221948.asm1 (Gibbons-Lab/2021_microbiome_course_data): Energy Production and Conversion
Organism: an organism or community that the file does not name
7 reactions and 6 genes.
The model file names no subsystems; reactions are grouped by the subsystem or pathway that their identifiers have in BiGG, VMH, KEGG or MetaCyc, so a group may be only a fragment of its pathway.

reaction | equation | compartment | EC | gene rule | PMID
ACLS_a: Acetolactate synthase | H+ + Pyruvate + Thiamine diphosphate => CO2 + Hydroxy ethyl Thiamin diphosphate | cytosol | 2.2.1.6 | k141_92_2 | -
FADH2D: FADH2 dehydrogenase (menaquinone 7 as acceptor) | FADH2 + Menaquinone 7 => FAD + Menaquinol 7 | cytosol | - | k141_89_32 | -
ICITRED: Isocitrate:NADP+ oxidoreductase (decarboxylating) | Isocitrate + NADP+ <=> H+ + NADPH + Oxalosuccinate | cytosol | - | k141_48_120 | -
OSUCCL: Oxalosuccinate carboxy-lyase (2-oxoglutarate-forming) | H+ + Oxalosuccinate => 2-Oxoglutarate + CO2 | cytosol | - | k141_48_120 | -
PFK_4: Phosphofructokinase (s7p) | ATP + Sedoheptulose 7-phosphate => ADP + Sedoheptulose 1,7-bisphosphate + H+ | cytosol | - | k141_133_54 | -
POX3: Pyruvate:menaquinone oxidoreductase | H2O + Menaquinone 7 + Pyruvate => Acetate + CO2 + Menaquinol 7 | cytosol | - | k141_48_140 | -
SUCD2: Succinate dehydrogenase dehydrogenase (menaquinone 8 as acceptor) | FAD + 2 H+ + Menaquinone 7 + Succinate => FADH2 + Fumarate + Menaquinol 7 | cytosol | - | k141_8_84 | -